EMBL GEMs Reyranella massiliensis 521: genome-scale metabolic model of Reyranella massiliensis 521
Built automatically with CarveMe from the RefSeq genome (Machado et al. 2018, PMID 30192979).

The model has 1746 reactions, 1250 metabolites and 966 genes. Metabolites by compartment: cytosol 884, periplasm 202, extracellular space 164.
The model file names no subsystems; reactions are grouped by the subsystem or pathway that their identifiers have in BiGG, VMH, KEGG or MetaCyc, so a group may be only a fragment of its pathway.

Subsystems (reactions, genes):
- Exchange and demand reactions: 166, 0
- Cofactor and Prosthetic Group Biosynthesis: 134, 118
- Transport, Inner Membrane: 133, 91
- Glycerophospholipid metabolism: 121, 19
- Cell Envelope Biosynthesis: 117, 50
- Alternate Carbon Metabolism: 98, 84
- Nucleotide Salvage Pathway: 92, 68
- Transport, Outer Membrane Porin: 83, 9
- Transport: 69, 73
- Membrane Lipid Metabolism: 57, 42
- Inorganic Ion Transport and Metabolism: 40, 37
- Arginine and proline metabolism: 39, 39
- Murein Recycling: 26, 17
- Transport, extracellular: 22, 15
- Oxidative Phosphorylation: 22, 31
- Purine and Pyrimidine Biosynthesis: 21, 26
- Glycolysis / Gluconeogenesis: 21, 28
- Tyrosine, Tryptophan, and Phenylalanine Metabolism: 21, 29
- Reactions with no subsystem: 20, 12
- Valine, leucine, and isoleucine metabolism: 19, 24
- Transport, Outer Membrane: 17, 8
- Methionine Metabolism: 17, 20
- Histidine metabolism: 15, 19
- Aromatic Compound degradation: 14, 13
- Cysteine Metabolism: 14, 21
- PHAs Metabolism: 14, 1
- Aromatic Compounds Degradation, B Ketoadipate pathway: 13, 11
- Threonine and Lysine Metabolism: 13, 19
- Citric Acid Cycle: 12, 14
- Murein Biosynthesis: 12, 7
- Pyruvate metabolism: 11, 16
- Membrane Metabolism: 11, 1
- Pentose phosphate pathway: 11, 11
- Glycine and Serine Metabolism: 10, 13
- Folate Metabolism: 9, 8
- Carbohydrates and related molecules: 8, 4
- Phosphate and sulfur: 8, 2
- 4 hydroxyphenylacetate catabolism: 7, 7
- Tyrosine metabolism: 7, 5
- Alanine and Aspartate Metabolism: 7, 13
- Valine, leucine and isoleucine degradation: 7, 7
- Glutamate metabolism: 7, 9
- Vitamins and Cofactor Biosynthesis: 6, 4
- Nitrogen metabolism: 6, 8
- Lysine metabolism: 6, 5
- Fatty acid activation: 6, 7
- Lipids: 5, 2
- Butanoate metabolism: 5, 5
- Polyprenyl Metabolism: 5, 2
- Amino acids and related molecules: 5, 4
- Central Metabolism: 5, 6
- Methylglyoxal Metabolism: 4, 6
- Other Amino Acid Metabolism: 4, 8
- Glyoxylate and dicarboxylate metabolism: 4, 6
- Anaplerotic Reactions: 4, 6
- Lipopolysaccharide Biosynthesis / Recycling: 4, 0
- Aromatic Acid Breakdown: 3, 4
- Fatty Acid Degradation: 3, 7
- Propanoate metabolism: 3, 6
- Nucleotide Metabolism: 3, 4
- TCA cycle: 3, 6
- Glycerolipid metabolism: 3, 3
- Sulfur metabolism: 3, 1
- Glycine, serine and threonine metabolism: 3, 0
- Membrane bioenergetics: 3, 2
- Fatty Acid Metabolism: 3, 0
- Fructose and mannose metabolism: 3, 2
- Energy Metabolism: 3, 1
- Putative Transporters: 3, 1
- Glycine, serine, alanine, and threonine metabolism: 3, 3
- Galactose metabolism: 2, 1
- Nucleotides: 2, 3
- Amino Acid Metabolism: 2, 3
- Redox Metabolism: 2, 3
- ATP-driven transport: 2, 8
- Alternate Carbon and Nitrogen source, Amines and Polyamines Metabolism: 2, 1
- Pyrimidine metabolism: 2, 2
- Pyrimidine catabolism: 2, 2
- Riboflavin metabolism: 2, 3
- Glyoxylate Metabolism: 2, 4
- Glutathione metabolism: 2, 4
- Sugar Metabolism: 2, 1
- NAD Metabolism: 2, 3
- Biomass and maintenance functions: 2, 2
- Gluconeogenesis: 2, 2
- Respiration: 2, 2
- Nucleotides and nucleic acids: 2, 4
- Xylan Metabolism: 2, 1
- Benzoate degradation: 1, 2
- Aminosugars metabolism: 1, 0
- Carbohydrate Metabolism: 1, 0
- Transport of unknown mechanism: 1, 0
- Coenzymes and prosthetic groups: 1, 1
- Purine metabolism (De novo): 1, 2
- IMP Biosynthesis: 1, 2
- Stickland Reaction: 1, 1
- Other function: 1, 1
- Purine metabolism: 1, 0
- Methane metabolism: 1, 3
- Photosynthesis: 1, 0
- Glycolysis: 1, 0
- One carbon pool by folate: 1, 1
- Calvin cycle/Pentose phosphate pathway: 1, 1
- Terpenoid backbone biosynthesis: 1, 2
- Channel-type facilitator: 1, 5
- Anaplerotic Pathway: 1, 0
- Inositol phosphate metabolism: 1, 0
- 1 2 Propanediol Catabolism: 1, 1
- Inositol Metabolism: 1, 1
- Other: 1, 0
- Nitrite metabolism: 1, 1
- Folate biosynthesis: 1, 0
- Vitamin B6 metabolism: 1, 1
- Alternate Carbon source: 1, 0
- Secondary transporters: 1, 0
- Alanine, aspartate and glutamate metabolism: 1, 1
- Oxidoreduction of electron transfer metabolites: 1, 1
- SUCC transport: 1, 1
- Cofactor and Prosthetic Group Metabolism: 1, 3
- Tryptophan metabolism: 1, 5
- Transport, ABC system: 1, 5
- Aromatic Compounds Degradation, Toluene Pathway: 1, 0

Biomass reaction Biomass reaction: 0.000215957 10-Formyltetrahydrofolate + 0.497466 L-Alanine + 0.000215957 S-Adenosyl-L-methionine + 0.286451 L-Arginine + 0.233442 L-Asparagine + 0.233442 L-Aspartate + 52.4155 ATP + 0.00504062 Calcium + 0.00504062 Chloride + 0.000557809 Coenzyme A + 9.68419e-05 Co2+ + 0.129292 CTP + 0.000686609 Cu2+ + 0.0886878 L-Cysteine + 0.0253397 DATP + 0.0261638 DCTP + 0.0261638 DGTP + 0.0253397 DTTP + 0.000215957 Flavin adenine dinucleotide oxidized + 0.00650293 Fe2+ + 0.00756142 Fe3+ + 0.254849 L-Glutamine + 0.254849 L-Glutamate + 0.59329 Glycine + 0.208303 GTP + 47.0666 H2O + 0.0917461 L-Histidine + 0.281354 L-Isoleucine + 0.189029 Potassium + 0.436303 L-Leucine + 0.332324 L-Lysine + 0.148832 L-Methionine + 0.00840103 Magnesium + 0.000215957 5,10-Methylenetetrahydrofolate + 0.000669178 Mn2+ + 9.68419e-05 Menaquinol 8 + 0.00177318 Nicotinamide adenine dinucleotide + 0.000432883 Nicotinamide adenine dinucleotide phosphate + 0.179414 L-Phenylalanine + 0.214074 L-Proline + 0.000215957 Pyridoxal 5'-phosphate + 0.000215957 Riboflavin + 0.208977 L-Serine + 0.004201 Sulfate + 0.000215957 5,6,7,8-Tetrahydrofolate + 0.000215957 Thiamine diphosphate + 0.245675 L-Threonine + 0.0550478 L-Tryptophan + 0.133541 L-Tyrosine + 0.0968419 Undecaprenyl-diphospho-N-acetylmuramoyl-(N-acetylglucosamine)-L-ala-D-glu-meso-2,6-diaminopimeloyl-D-ala-D-ala + 0.139553 UTP + 0.409798 L-Valine + 0.000330231 Zinc => 52.2462 ADP + 52.2462 H+ + 52.242 Phosphate + 0.749462 Diphosphate